Phenylalanine, tyrosine and tryptophan biosynthesis in Staphylococcus aureus subsp. aureus JH9
Subsystem of 359786.13 (emmamglass/PATHGENN), a genome-scale metabolic model of Staphylococcus aureus subsp. aureus JH9. It holds 19 reactions and 24 genes.
The model file names no subsystems; reactions are grouped by the subsystem or pathway that their identifiers have in BiGG, VMH, KEGG or MetaCyc, so a group may be only a fragment of its pathway.
Gene identifiers with a prefix, such as mdv:C5Q96_00430, appear to be sequence matches in KEGG and can belong to other species.

1. L-arogenate:2-oxoglutarate aminotransferase, EC 2.6.1.57, 2.6.1.78
   Oxaloacetate + Pretyrosine <-> L-Aspartate + Prephenate  (cytosol)
   Genes: mdv:C5Q96_00430

2. Prephenate Dehydratase, EC 4.2.1.51, 4.2.1.91
   H+ + Prephenate -> H2O + CO2 + Phenylpyruvate  (cytosol)
   Genes: klw:DA718_06690 or vow:A9237_17550 or sau:SA1731

3. Prephenate Dehydrogenase, EC 1.3.1.12
   NAD + Prephenate -> NADH + CO2 + p-hydroxyphenylpyruvate  (cytosol)
   Genes: sah:SaurJH1_1455

4. Shikimate 5-Dehydrogenase, EC 1.1.1.25, 1.1.1.282
   Shikimate + NADP <-> 3-Dehydroshikimate + NADPH + H+  (cytosol)
   Genes: sau:SA1424 or puv:PUV_21100 or msu:MS0133

5. 3-DEHYDROQUINATE-DEHYDRATASE-RXN, EC 4.2.1.10
   5-Dehydroquinate <-> H2O + 3-Dehydroshikimate  (cytosol)
   Genes: sau:SA0756 or puv:PUV_21100

6. L-Arogenate hydro-lyase (decarboxylating), EC 4.2.1.51, 4.2.1.91
   H+ + Pretyrosine -> H2O + CO2 + L-Phenylalanine  (cytosol)
   Genes: klw:DA718_06690 or vow:A9237_17550 or sau:SA1731

7. Dahpsyn-Rxn.N, EC 2.5.1.54, 4.1.2.15
   H2O + Phosphoenolpyruvate + D-Erythrose4-phosphate -> DAHP + Phosphate  (cytosol)
   Genes: sau:SA1558

8. 3-Dehydroquinate-Synthase-Rxn.D, EC 4.2.3.4
   DAHP -> Phosphate + 5-Dehydroquinate  (cytosol)
   Genes: sau:SA1298

9. ATP:shikimate 3-phosphotransferase, EC 2.7.1.71
   ATP + Shikimate <-> ADP + H+ + 3-phosphoshikimate  (cytosol)
   Genes: sau:SA1368

10. 3-Phosphoshikimate 1-Carboxyvinyltransferase, EC 2.5.1.19
   3-phosphoshikimate + Phosphoenolpyruvate -> 5-O--1-Carboxyvinyl-3-phosphoshikimate + Phosphate  (cytosol)
   Genes: een:BBD30_05545 or sah:SaurJH1_1552

11. Chorismate Synthase, EC 4.2.3.5
   5-O--1-Carboxyvinyl-3-phosphoshikimate -> Phosphate + Chorismate  (cytosol)
   Genes: sau:SA1299

12. ANS, EC 4.1.3.27
   Chorismate + L-Glutamine -> Pyruvate + L-Glutamate + H+ + Anthranilate  (cytosol)
   Genes: sau:SA1199 or sau:SA1200

13. ANPRT, EC 2.4.2.18
   Anthranilate + PRPP -> PPi + H+ + N-5-phosphoribosyl-anthranilate  (cytosol)
   Genes: daa:AKL17_1428 or sau:SA1201

14. Pra Isomerase, EC 5.3.1.24
   N-5-phosphoribosyl-anthranilate <-> 1-(2-carboxyphenylamino)-1-deoxyribulose 5-phosphate  (cytosol)
   Genes: sau:SA1203

15. 1-(2-Carboxyphenylamino)-1-deoxy-D-ribulose-5-phosphate, EC 4.1.1.48
   H+ + 1-(2-carboxyphenylamino)-1-deoxyribulose 5-phosphate -> H2O + CO2 + Indoleglycerol phosphate  (cytosol)
   Genes: sau:SA1202

16. (1S,2R)-1-C-(Indol-3-Yl)Glycerol 3-Phosphate D-Glyceraldehyde-3-Phosphate-Lyase, EC 4.1.2.8, 4.2.1.20
   Indoleglycerol phosphate <-> indol + Glyceraldehyde3-phosphate  (cytosol)
   Genes: sau:SA1205 or sau:SA1204

17. L-Serine hydro-lyase (adding indoleglycerol-phosphate), EC 4.2.1.122, 4.2.1.20
   L-Serine + indol -> L-Tryptophan + H2O  (cytosol)
   Genes: sau:SA1205 or sau:SA1204

18. Chorismate Pyruvate-Lyase (Amino-Accepting; Anthranilate-Forming), EC 4.1.3.27
   NH3 + Chorismate -> H2O + Pyruvate + H+ + Anthranilate  (cytosol)
   Genes: sau:SA1199 or sau:SA1200

19. Chorismate Mutase, EC 5.4.99.5
   Chorismate -> Prephenate  (cytosol)
   Genes: sax:USA300HOU_1642 or sau:SA1558